One subsystem of mbry_add_from_modelseed_3_2 (xinlia/BuildGEM), a genome-scale metabolic model of Methylocystis bryophila: 14 reactions.
The model file names no subsystems; reactions are grouped by the subsystem or pathway that their identifiers have in BiGG, VMH, KEGG or MetaCyc, so a group may be only a fragment of its pathway.

- Butyryl-CoA + Acetyl-CoA <=> 3-Oxohexanoyl-CoA + CoA in the cytosol. butanoyl-CoA:acetyl-CoA C-butanoyltransferase (EC 2.3.1.16, 2.3.1.9), no gene assigned.
- (S)-Hydroxyhexanoyl-CoA + NAD <=> NADH + H+ + 3-Oxohexanoyl-CoA in the cytosol. (S)-Hydroxyhexanoyl-CoA:NAD+ oxidoreductase (EC 1.1.1.211, 1.1.1.35), no gene assigned.
- (S)-Hydroxyhexanoyl-CoA <=> (2E)-Hexenoyl-CoA + H2O in the cytosol. (S)-Hydroxyhexanoyl-CoA hydro-lyase (EC 4.2.1.-, 4.2.1.17, 4.2.1.74), no gene assigned.
- (S)-Hydroxyoctanoyl-CoA + NAD <=> 3-Oxooctanoyl-CoA + NADH + H+ in the cytosol. (S)-Hydroxyoctanoyl-CoA:NAD+ oxidoreductase (EC 1.1.1.211, 1.1.1.35), no gene assigned.
- (S)-Hydroxyoctanoyl-CoA <=> (2E)-Octenoyl-CoA + H2O in the cytosol. (S)-Hydroxyoctanoyl-CoA hydro-lyase (EC 4.2.1.17, 4.2.1.74), no gene assigned.
- (S)-Hydroxydecanoyl-CoA + NAD <=> 3-Oxodecanoyl-CoA + NADH + H+ in the cytosol. (S)-Hydroxydecanoyl-CoA:NAD+ oxidoreductase (EC 1.1.1.211, 1.1.1.35), no gene assigned.
- (S)-Hydroxydecanoyl-CoA <=> (2E)-Decenoyl-CoA + H2O in the cytosol. (S)-Hydroxydecanoyl-CoA hydro-lyase (EC 4.2.1.17, 4.2.1.74), no gene assigned.
- (S)-3-Hydroxydodecanoyl-CoA + NAD <=> 3-Oxododecanoyl-CoA + NADH + H+ in the cytosol. (S)-3-Hydroxydodecanoyl-CoA:NAD+ oxidoreductase (EC 1.1.1.211, 1.1.1.35), no gene assigned.
- (S)-3-Hydroxydodecanoyl-CoA <=> (2E)-Dodecenoyl-CoA + H2O in the cytosol. (S)-3-Hydroxydodecanoyl-CoA hydro-lyase (EC 4.2.1.17, 4.2.1.74), no gene assigned.
- (S)-3-Hydroxytetradecanoyl-CoA <=> (2E)-Tetradecenoyl-CoA + H2O in the cytosol. (S)-3-Hydroxytetradecanoyl-CoA hydro-lyase (EC 4.2.1.17, 4.2.1.74), no gene assigned.
- NAD + (S)-3-Hydroxytetradecanoyl-CoA <=> 3-Oxotetradecanoyl-CoA + NADH + H+ in the cytosol. (S)-3-Hydroxytetradecanoyl-CoA:NAD+ oxidoreductase (EC 1.1.1.211, 1.1.1.35), no gene assigned.
- (S)-3-Hydroxyhexadecanoyl-CoA + NAD <=> 3-Oxopalmitoyl-CoA + NADH + H+ in the cytosol. (S)-3-Hydroxyhexadecanoyl-CoA:NAD+ oxidoreductase (EC 1.1.1.211, 1.1.1.35), no gene assigned.
- (S)-3-Hydroxyhexadecanoyl-CoA <=> (2E)-Hexadecenoyl-CoA + H2O in the cytosol. (S)-3-Hydroxyhexadecanoyl-CoA hydro-lyase (EC 4.2.1.17, 4.2.1.74), no gene assigned.
- H2O + Palmitoyl-CoA => CoA + H+ + Palmitate in the cytosol. Palmitoyl-CoA hydrolase (EC 3.1.2.2, 3.1.2.22), no gene assigned.

Subsystem: Fatty acid elongation